A KEGG organism pathway
Organism: Sphingobacterium sp. ML3W (Prokaryotes > Bacteria > Bacteroidota > Sphingobacterium)
The steps and any description are KEGG's general ones. This genome's genes are matched to them by orthology.

Reaction sequence 1
(1) GDP-mannose => GDP-4-dehydro-6-deoxy-D-mannose. GDP-mannose <=> GDP-4-dehydro-6-deoxy-D-mannose + H2O (R00888, EC 4.2.1.47). Catalysed by GDPmannose 4,6-dehydratase: KO02_02575, KO02_21395.
(2) GDP-4-dehydro-6-deoxy-D-mannose => GDP-L-fucose. GDP-L-fucose + NADP+ <=> GDP-4-dehydro-6-deoxy-D-mannose + NADPH + H+ (R05692, EC 1.1.1.271). Catalysed by GDP-L-fucose synthase: KO02_21390.

Reaction sequence 2 (genes listed for only part of it)
(1) D-Mannose => D-Mannose 6-phosphate. Reaction R01326. No gene is listed for this step.
(2) D-Mannose 6-phosphate <=> D-Mannose 1-phosphate (R01818, EC 5.4.2.8). Catalysed by phosphomannomutase: KO02_14725.
(3) D-Mannose 1-phosphate => GDP-mannose. GTP + D-Mannose 1-phosphate <=> Diphosphate + GDP-mannose (R00885, EC 2.7.7.13). Catalysed by mannose-1-phosphate guanylyltransferase: KO02_22720.

Further reactions
  D-Fructose => D-Fructose 6-phosphate. ATP + D-Fructose <=> ADP + D-Fructose 6-phosphate (R00760, EC 2.7.1.4). Catalysed by fructokinase: KO02_06665.
  D-Fructose 6-phosphate => D-Fructose 1,6-bisphosphate. ATP + D-Fructose 6-phosphate <=> ADP + D-Fructose 1,6-bisphosphate (R00756, EC 2.7.1.11). Catalysed by 6-phosphofructokinase 1: KO02_11070, KO02_22975; 6-phosphofructokinase 2: KO02_09200.
  D-Fructose 1,6-bisphosphate => D-Fructose 6-phosphate. D-Fructose 1,6-bisphosphate + H2O <=> D-Fructose 6-phosphate + Orthophosphate (R00762, EC 3.1.3.11). Catalysed by fructose-1,6-bisphosphatase I: KO02_06045.
  D-Fructose 1,6-bisphosphate <=> D-Glyceraldehyde 3-phosphate. D-Fructose 1,6-bisphosphate <=> Glycerone phosphate + D-Glyceraldehyde 3-phosphate (R01068, EC 4.1.2.13). Catalysed by fructose-bisphosphate aldolase, class II: KO02_07725; fructose-bisphosphate aldolase, class I: KO02_09205.
  D-Glyceraldehyde 3-phosphate <=> Glycerone phosphate (R01015, EC 5.3.1.1). Catalysed by triosephosphate isomerase (TIM): KO02_05840.
  D-Fructose 1-phosphate <=> Glycerone phosphate + D-Glyceraldehyde (R02568, EC 4.1.2.13). Catalysed by fructose-bisphosphate aldolase, class II: KO02_07725; fructose-bisphosphate aldolase, class I: KO02_09205.
  L-Rhamnose <=> L-Rhamnulose (R02437, EC 5.3.1.14). Catalysed by L-rhamnose isomerase / sugar isomerase: KO02_20210.
  alpha-D-Glucose <=> D-Fructose (R00878, EC 5.3.1.5). Catalysed by xylose isomerase: KO02_16905.
  D-Allose 6-phosphate <=> D-Allulose 6-phosphate (R09030, EC 5.3.1.6). Catalysed by ribose 5-phosphate isomerase B: KO02_03960.
  L-Fucono-1,5-lactone => L-Fuconate. L-Fucono-1,5-lactone + H2O <=> L-Fuconate (R10689, EC 3.1.1.120). Catalysed by L-fucono-1,5-lactonase: KO02_11050.
  beta-L-Fucopyranose => L-Fucono-1,5-lactone. beta-L-Fucopyranose + NADP+ <=> L-Fucono-1,5-lactone + NADPH + H+ (R13105, EC 1.1.1.435). Catalysed by L-fucose dehydrogenase: KO02_11055.
  Mannitol <=> D-Fructose. Mannitol + NAD+ <=> D-Fructose + NADH + H+ (R00868, EC 1.1.1.67). Catalysed by mannitol 2-dehydrogenase: KO02_06655.

Other genes on the map
  KO02_11030: L-fucose mutarotase [K29028; EC 5.1.3.29]

The pathway described above: Fructose and mannose metabolism - Sphingobacterium sp. ML3W
KEGG pathway sht00051
Class: Metabolism > Carbohydrate metabolism

Modules complete in this genome
  GDP-L-Fuc biosynthesis, GDP-Man => GDP-L-Fuc (M01016)
